AGORA2 Salmonella enterica subsp enterica serovar Typhi str BL196: Unassigned
Organism: Salmonella enterica subsp enterica serovar Typhi str BL196
6 reactions and 13 genes.

reaction | equation | compartment | EC | gene rule | PMID
OAADC: Oxaloacetate Decarboxylase | H+ + Oxaloacetate → CO2 + Pyruvate | cytosol | 1.1.1.38, 1.1.1.40, 4.1.1.-, 4.1.1.3 | STBL196_RS0122790 or STBL196_RS0122785 or STBL196_RS0104150 | -
r0318i: Propanoate:CoA ligase (AMP-forming) irreversible | ATP + H+ + Propionate → Propinol adenylate + Diphosphate | cytosol | - | STBL196_RS0123085 or WP_000083869.1 | -
r0220: Propinol Adenylate:Coa Ligase (AMP-Forming) Ec:6.2.1.17 Ec:6.2.1.1 | Propinol adenylate + CoA ⇌ AMP + H+ + Propanoyl-CoA | cytosol | 6.2.1.17 | STBL196_RS0123085 or WP_000083869.1 | -
r0339: ATP:(R)-Glycerate 3-Phosphotransferase Ec:2.7.1.31 | ATP + D-glycerate → 3-Phospho-D-glycerate + ADP + H+ | cytosol | 2.7.1.31 | (STBL196_RS0102385 or WP_000706333.1 or WP_000706477.1 or STBL196_RS0107440 or STBL196_RS0107610 or WP_000706383.1) or STBL196_RS0124010 | -
r0422: Isocitrate:NADP+ Oxidoreductase (Decarboxylating) Ec:1.1.1.42 | Isocitrate + NADP+ ⇌ oxalatosuccinate(3-) + H+ + NADPH | cytosol | 1.1.1.42 | STBL196_RS0114740 | -
r0082: Oxalosuccinate:NADP+ Oxidoreductase (Decarboxylating) Ec:1.1.1.42 | oxalatosuccinate(3-) + H+ → 2-Oxoglutarate + CO2 | cytosol | 1.1.1.42 | STBL196_RS0114740 | -

Genes: STBL196_RS0122790, STBL196_RS0122785, STBL196_RS0104150, STBL196_RS0114740, STBL196_RS0123085, WP_000083869.1, STBL196_RS0102385, WP_000706333.1, WP_000706477.1, STBL196_RS0107440, STBL196_RS0107610, WP_000706383.1, STBL196_RS0124010